D-Glutamine and D-glutamate metabolism in Sphingobacterium sp. (strain 21)
Subsystem of Path2Models BMID000000141825, a genome-scale metabolic model of Sphingobacterium sp. (strain 21). It holds 6 reactions and 21 genes.
The model assigns no subsystems; reactions are grouped by the KEGG pathway of their KEGG reaction, so a group may be only a fragment of its pathway. Arrows are two-way because the pipeline did not curate directions.

1. UDP-N-acetylmuramoyl-L-alanine:D-glutamate ligase(ADP-forming), EC 6.3.2.9
   H(+) + ADP + phosphate + UDP-N-acetylmuramoyl-L-alanyl-D-glutamate(4-) ⇌ UDP-N-acetylmuramoyl-L-alaninate(3-) + ATP + D-glutamate  (intracellular)
   Genes: Sph21_0058 or MetaCyc_GH04_60_MONOMER

2. glutamate racemase, EC 5.1.1.3
   L-glutamate ⇌ D-glutamate  (intracellular)
   Genes: Sph21_3157 or MetaCyc_GH04_3200_MONOMER

3. UDP-N-acetylmuramate:L-alanine ligase (ADP-forming), EC 6.3.2.8
   H(+) + UDP-N-acetylmuramoyl-L-alaninate(3-) + ADP + phosphate ⇌ ATP + L-alanine zwitterion + UDP-N-acetyl-alpha-D-muramate  (intracellular)
   Genes: Sph21_0055 or MetaCyc_GH04_57_MONOMER or MetaCyc_GH04_3088_MONOMER

4. L-Glutamine amidohydrolase, EC 1.4.1.13, 1.4.7.1, 3.5.1.2, 3.5.1.38, 4.3.3.6, 6.3.5.4, 6.3.5.5
   H2O + L-glutamine zwitterion ⇌ NH4(+) + L-glutamate  (intracellular)
   Genes: Sph21_0666 or Sph21_3985 or MetaCyc_GH04_338_MONOMER or MetaCyc_GH04_3201_MONOMER or MetaCyc_GH04_3227_MONOMER or MetaCyc_GH04_3353_MONOMER

5. L-glutamate:NAD+ oxidoreductase (deaminating), EC 1.4.1.2, 1.4.1.3, 1.4.1.4
   H2O + NAD(+) + L-glutamate ⇌ H(+) + NADH(2-) + NH4(+) + 2-oxoglutarate  (intracellular)
   Genes: Sph21_2983 or Sph21_3428 or Sph21_3183 or Sph21_3184 or Sph21_3216 or Sph21_3987

6. L-Glutamate:NADP+ oxidoreductase (deaminating), EC 1.4.1.13, 1.4.1.2, 1.4.1.3, 1.4.1.4
   H2O + NADP(+) + L-glutamate ⇌ H(+) + NH4(+) + 2-oxoglutarate + NADPH  (intracellular)
   Genes: Sph21_2983 or Sph21_3428 or Sph21_3183 or Sph21_3184 or Sph21_3216 or Sph21_3987 or MetaCyc_GH04_3201_MONOMER or MetaCyc_GH04_3475_MONOMER or MetaCyc_GH04_3024_MONOMER